# Cardiolipin Biosynthesis CL(18:2(9Z,12Z)/16:1(9Z)/14:0/18:0) (SMP0656897)

Organism: Rattus norvegicus
Category: Metabolite Pathway / Metabolic
Propagated by homology from SMP0217018

## Summary
Cardiolipin (CL) is an important component of the inner mitochondrial membrane where it constitutes about 20% of the total lipid composition. It is essential for the optimal function of numerous enzymes that are involved in mitochondrial energy metabolism (Wikipedia). Cardiolipin biosynthesis occurs mainly in the mitochondria, but there also exists an alternative synthesis route for CDP-diacylglycerol that takes place in the endoplasmic reticulum. This second route may supplement this pathway. All membrane-localized enzymes are coloured dark green in the image. First, dihydroxyacetone phosphate (or glycerone phosphate) from glycolysis is used by the cytosolic enzyme glycerol-3-phosphate dehydrogenase [NAD(+)] to synthesize sn-glycerol 3-phosphate. Second, the mitochondrial outer membrane enzyme glycerol-3-phosphate acyltransferase esterifies an acyl-group to the sn-1 position of sn-glycerol 3-phosphate to form 1-acyl-sn-glycerol 3-phosphate (lysophosphatidic acid or LPA). Third, the enzyme 1-acyl-sn-glycerol-3-phosphate acyltransferase converts LPA into phosphatidic acid (PA or 1,2-diacyl-sn-glycerol 3-phosphate) by esterifying an acyl-group to the sn-2 position of the glycerol backbone. PA is then transferred to the inner mitochondrial membrane to continue cardiolipin synthesis. Fourth, magnesium-dependent phosphatidate cytidylyltransferase catalyzes the conversion of PA into CDP-diacylglycerol. Fifth, CDP-diacylglycerol--glycerol-3-phosphate 3-phosphatidyltransferase synthesizes phosphatidylglycerophosphate (PGP). Sixth, phosphatidylglycerophosphatase and protein-tyrosine phosphatase dephosphorylates PGP to form phosphatidylglycerol (PG). Last, cardiolipin synthase catalyzes the synthesis of cardiolipin by transferring a phosphatidyl group from a second CDP-diacylglycerol to PG. It requires a divalent metal cation cofactor.

## References
PMID 15057822, PMID 22673903, PMID 15489334, PMID 15632090